# 2-Oxocarboxylic acid metabolism - Candida orthopsilosis
KEGG pathway cot01210
Organism: Candida orthopsilosis (Eukaryotes > Fungi > Ascomycetes > Pichiomycetes)
The steps and any description are KEGG's general ones. This genome's genes are matched to them by orthology.
Class: Pathway map

2-Oxocarboxylic acids, also called 2-oxo acids and alpha-keto acids, are the most elementary set of metabolites that includes pyruvate (2-oxopropanoate), 2-oxobutanoate, oxaloacetate (2-oxosuccinate) and 2-oxoglutarate. This diagram illustrates the architecture of chain extension and modification reaction modules for 2-oxocarboxylic acids. The chain extension module RM001 is a tricarboxylic pathway where acetyl-CoA derived carbon is used to extend the chain length by one. The chain modification modules RM002 (including RM032) and RM033, together with a reductive amination step (RC00006 or RC00036), generate basic and branched-chain amino acids, respectively. The modification module RM030 is used in the biosynthesis of glucosinolates, a class of plant secondary metabolites, for conversion to oxime followed by addition of thio-glucose moiety. Furthermore, the chain extension from 2-oxoadipate to 2-oxosuberate is followed by coenzyme B biosynthesis in methonogenic archaea.

Valine/isoleucine biosynthesis, pyruvate => valine / 2-oxobutanoate => isoleucine (module M00019, complete in this genome):
1. Pyruvate => (S)-2-Acetolactate. (S)-2-Acetolactate + CO2 <=> 2 Pyruvate (R00226, EC 2.2.1.6). Catalysed by acetolactate synthase I/II/III large subunit: CORT_0C05640; acetolactate synthase I/III small subunit: CORT_0E00950.
2. (S)-2-Acetolactate <=> 3-Hydroxy-3-methyl-2-oxobutanoic acid (R05071, EC 1.1.1.86). Catalysed by ketol-acid reductoisomerase: CORT_0F04110.
3. 3-Hydroxy-3-methyl-2-oxobutanoic acid => (R)-2,3-Dihydroxy-3-methylbutanoate. (R)-2,3-Dihydroxy-3-methylbutanoate + NADP+ <=> 3-Hydroxy-3-methyl-2-oxobutanoic acid + NADPH + H+ (R04440, EC 1.1.1.86). Catalysed by ketol-acid reductoisomerase: CORT_0F04110.
  Alternative to steps 2-3: (S)-2-Acetolactate => (R)-2,3-Dihydroxy-3-methylbutanoate. (R)-2,3-Dihydroxy-3-methylbutanoate + NADP+ <=> (S)-2-Acetolactate + NADPH + H+ (R04439, EC 1.1.1.86). Catalysed by ketol-acid reductoisomerase: CORT_0F04110.
4. (R)-2,3-Dihydroxy-3-methylbutanoate => 3-Methyl-2-oxobutanoic acid. (R)-2,3-Dihydroxy-3-methylbutanoate <=> 3-Methyl-2-oxobutanoic acid + H2O (R04441, EC 4.2.1.9). Catalysed by dihydroxy-acid dehydratase: CORT_0F00240.
5. 3-Methyl-2-oxobutanoic acid <=> L-Valine. L-Valine + 2-Oxoglutarate <=> 3-Methyl-2-oxobutanoic acid + L-Glutamate (R01214, EC 2.6.1.42). Catalysed by branched-chain amino acid aminotransferase: CORT_0A10430, CORT_0D07010.
6. New starting compound: 2-Oxobutanoate => (S)-2-Aceto-2-hydroxybutanoate. Pyruvate + 2-Oxobutanoate <=> (S)-2-Aceto-2-hydroxybutanoate + CO2 (R08648, EC 2.2.1.6). Catalysed by acetolactate synthase I/II/III large subunit: CORT_0C05640; acetolactate synthase I/III small subunit: CORT_0E00950.
7. (S)-2-Aceto-2-hydroxybutanoate <=> (R)-3-Hydroxy-3-methyl-2-oxopentanoate (R05069, EC 1.1.1.86). Catalysed by ketol-acid reductoisomerase: CORT_0F04110.
8. (R)-3-Hydroxy-3-methyl-2-oxopentanoate => (R)-2,3-Dihydroxy-3-methylpentanoate. (R)-2,3-Dihydroxy-3-methylpentanoate + NADP+ <=> (R)-3-Hydroxy-3-methyl-2-oxopentanoate + NADPH + H+ (R05068, EC 1.1.1.86). Catalysed by ketol-acid reductoisomerase: CORT_0F04110.
9. (R)-2,3-Dihydroxy-3-methylpentanoate => (S)-3-Methyl-2-oxopentanoic acid. (R)-2,3-Dihydroxy-3-methylpentanoate <=> (S)-3-Methyl-2-oxopentanoic acid + H2O (R05070, EC 4.2.1.9). Catalysed by dihydroxy-acid dehydratase: CORT_0F00240.
10. (S)-3-Methyl-2-oxopentanoic acid <=> L-Isoleucine. L-Isoleucine + 2-Oxoglutarate <=> (S)-3-Methyl-2-oxopentanoic acid + L-Glutamate (R02199, EC 2.6.1.42). Catalysed by branched-chain amino acid aminotransferase: CORT_0A10430, CORT_0D07010.

Citrate cycle, first carbon oxidation, oxaloacetate => 2-oxoglutarate (module M00010, complete in this genome):
1. Oxaloacetate + Acetyl-CoA => Citrate. Citrate + CoA <=> Acetyl-CoA + H2O + Oxaloacetate (R00351, EC 2.3.3.1). Catalysed by citrate synthase: CORT_0A02060.
2. Citrate => Isocitrate. Citrate <=> cis-Aconitate + H2O (R01325, EC 4.2.1.3). Catalysed by aconitate hydratase: CORT_0D05820. Then: Isocitrate <=> cis-Aconitate + H2O (R01900, EC 4.2.1.3). Catalysed by aconitate hydratase: CORT_0D05820. Alternatively: Citrate <=> Isocitrate (R01324, EC 4.2.1.3). Catalysed by aconitate hydratase: CORT_0D05820.
3. Isocitrate => 2-Oxoglutarate. Isocitrate + NADP+ <=> Oxalosuccinate + NADPH + H+ (R01899, EC 1.1.1.42). Catalysed by isocitrate dehydrogenase: CORT_0A01310, CORT_0A09170. Then: Oxalosuccinate <=> 2-Oxoglutarate + CO2 (R00268, EC 1.1.1.42). Catalysed by isocitrate dehydrogenase: CORT_0A01310, CORT_0A09170. Alternatively: Isocitrate + NADP+ <=> 2-Oxoglutarate + CO2 + NADPH + H+ (R00267, EC 1.1.1.42). Catalysed by isocitrate dehydrogenase: CORT_0A01310, CORT_0A09170. Alternatively: Isocitrate + NAD+ <=> 2-Oxoglutarate + CO2 + NADH + H+ (R00709, EC 1.1.1.41). Catalysed by isocitrate dehydrogenase (NAD+): CORT_0A03650, CORT_0A10950.

Ornithine biosynthesis, glutamate => ornithine (module M00028, complete in this genome):
1. L-Glutamate => N-Acetyl-L-glutamate. Acetyl-CoA + L-Glutamate <=> CoA + N-Acetyl-L-glutamate (R00259, EC 2.3.1.1). Catalysed by amino-acid N-acetyltransferase: CORT_0B09190; glutamate N-acetyltransferase / amino-acid N-acetyltransferase: CORT_0H01230.
2. N-Acetyl-L-glutamate => N-Acetyl-L-glutamate 5-phosphate. ATP + N-Acetyl-L-glutamate <=> ADP + N-Acetyl-L-glutamate 5-phosphate (R02649, EC 2.7.2.8). Catalysed by N-acetyl-gamma-glutamyl-phosphate reductase / acetylglutamate kinase: CORT_0A06960.
3. N-Acetyl-L-glutamate 5-phosphate => N-Acetyl-L-glutamate 5-semialdehyde. N-Acetyl-L-glutamate 5-semialdehyde + Orthophosphate + NADP+ <=> N-Acetyl-L-glutamate 5-phosphate + NADPH + H+ (R03443, EC 1.2.1.38). Catalysed by N-acetyl-gamma-glutamyl-phosphate reductase / acetylglutamate kinase: CORT_0A06960.
4. N-Acetyl-L-glutamate 5-semialdehyde => N-Acetylornithine. N-Acetylornithine + 2-Oxoglutarate <=> N-Acetyl-L-glutamate 5-semialdehyde + L-Glutamate (R02283, EC 2.6.1.11). Catalysed by acetylornithine aminotransferase: CORT_0E03060.
5. N-Acetylornithine => L-Ornithine. N-Acetylornithine + L-Glutamate <=> L-Ornithine + N-Acetyl-L-glutamate (R02282, EC 2.3.1.35). Catalysed by glutamate N-acetyltransferase / amino-acid N-acetyltransferase: CORT_0H01230.

Lysine biosynthesis, 2-oxoglutarate => 2-oxoadipate (module M00433, complete in this genome):
1. 2-Oxoglutarate + Acetyl-CoA => (R)-2-Hydroxybutane-1,2,4-tricarboxylate. Acetyl-CoA + H2O + 2-Oxoglutarate <=> (R)-2-Hydroxybutane-1,2,4-tricarboxylate + CoA (R00271, EC 2.3.3.14). Catalysed by homocitrate synthase: CORT_0A12020, CORT_0B06650.
2. (R)-2-Hydroxybutane-1,2,4-tricarboxylate => (Z)-But-1-ene-1,2,4-tricarboxylate. (R)-2-Hydroxybutane-1,2,4-tricarboxylate <=> (Z)-But-1-ene-1,2,4-tricarboxylate + H2O (R03444, EC 4.2.1.-). Catalysed by homoaconitase: CORT_0D05440.
3. (Z)-But-1-ene-1,2,4-tricarboxylate => Homoisocitrate. Homoisocitrate <=> (Z)-But-1-ene-1,2,4-tricarboxylate + H2O (R04371, EC 4.2.1.36). Catalysed by homoaconitate hydratase: CORT_0B00840.
4. Homoisocitrate => 2-Oxoadipate. Homoisocitrate + NAD+ <=> 2-Oxoadipate + CO2 + NADH + H+ (R01934, EC 1.1.1.87). Catalysed by homoisocitrate dehydrogenase: CORT_0A02990.

Leucine biosynthesis, 2-oxoisovalerate => 2-oxoisocaproate (module M00432, complete in this genome):
1. 3-Methyl-2-oxobutanoic acid + Acetyl-CoA => alpha-Isopropylmalate. alpha-Isopropylmalate + CoA <=> Acetyl-CoA + 3-Methyl-2-oxobutanoic acid + H2O (R01213, EC 2.3.3.13). Catalysed by 2-isopropylmalate synthase: CORT_0B10700, CORT_0C02530.
2. alpha-Isopropylmalate => (2R,3S)-3-Isopropylmalate. alpha-Isopropylmalate <=> 2-Isopropylmaleate + H2O (R03968, EC 4.2.1.33). Catalysed by 3-isopropylmalate dehydratase: CORT_0A00440. Then: (2R,3S)-3-Isopropylmalate <=> 2-Isopropylmaleate + H2O (R04001, EC 4.2.1.33). Catalysed by 3-isopropylmalate dehydratase: CORT_0A00440.
3. (2R,3S)-3-Isopropylmalate => 4-Methyl-2-oxopentanoate. (2R,3S)-3-Isopropylmalate + NAD+ <=> (2S)-2-Isopropyl-3-oxosuccinate + NADH + H+ (R04426, EC 1.1.1.85). Catalysed by 3-isopropylmalate dehydrogenase: CORT_0H01750. Then: 4-Methyl-2-oxopentanoate + CO2 <=> (2S)-2-Isopropyl-3-oxosuccinate (R01652). Non-enzymatic.

Further reactions:
  D-erythro-3-Methylmalate => 2-Oxobutanoate. 2-Oxobutanoate + CO2 + NADH + H+ <=> D-erythro-3-Methylmalate + NAD+ (R00994, EC 1.1.1.85). Catalysed by 3-isopropylmalate dehydrogenase: CORT_0H01750.
  L-Aspartate => 4-Phospho-L-aspartate. ATP + L-Aspartate <=> ADP + 4-Phospho-L-aspartate (R00480, EC 2.7.2.4). Catalysed by aspartate kinase: CORT_0B00680.
  4-Phospho-L-aspartate => L-Aspartate 4-semialdehyde. L-Aspartate 4-semialdehyde + Orthophosphate + NADP+ <=> 4-Phospho-L-aspartate + NADPH + H+ (R02291, EC 1.2.1.11). Catalysed by aspartate-semialdehyde dehydrogenase: CORT_0A10210.
  2-Oxoglutarate <=> L-Glutamate. L-Alanine + 2-Oxoglutarate <=> Pyruvate + L-Glutamate (R00258, EC 2.6.1.2). Catalysed by alanine transaminase: CORT_0C03530.
  Links 2-Oxoglutarate + L-Phenylalanine and L-Glutamate + Phenylpyruvate. L-Phenylalanine + 2-Oxoglutarate <=> Phenylpyruvate + L-Glutamate (R00694, EC 2.6.1.1, 2.6.1.5, 2.6.1.57). Catalysed by aromatic amino acid aminotransferase I / 2-aminoadipate transaminase: CORT_0A12760; aspartate aminotransferase, cytoplasmic: CORT_0E00470, CORT_0G02000; aspartate aminotransferase, mitochondrial: CORT_0A05860.
  Links 2-Oxoglutarate + L-Tyrosine and L-Glutamate + 3-(4-Hydroxyphenyl)pyruvate. L-Tyrosine + 2-Oxoglutarate <=> 3-(4-Hydroxyphenyl)pyruvate + L-Glutamate (R00734, EC 2.6.1.1, 2.6.1.5, 2.6.1.57). Catalysed by aromatic amino acid aminotransferase I / 2-aminoadipate transaminase: CORT_0A12760; aspartate aminotransferase, cytoplasmic: CORT_0E00470, CORT_0G02000; aspartate aminotransferase, mitochondrial: CORT_0A05860.
  2-Oxoglutarate => Succinyl-CoA. 2-Oxoglutarate + CoA + NAD+ <=> Succinyl-CoA + CO2 + NADH + H+ (R08549, EC 1.2.1.105). Catalysed by 2-oxoglutarate dehydrogenase E1 component: CORT_0B04070; dihydrolipoyl dehydrogenase: CORT_0D06080; 2-oxoglutarate dehydrogenase E2 component (dihydrolipoamide succinyltransferase): CORT_0D04450.
  Homoisocitrate => Oxaloglutarate. Homoisocitrate + NAD+ <=> Oxaloglutarate + NADH + H+ (R04862, EC 1.1.1.87). Catalysed by homoisocitrate dehydrogenase: CORT_0A02990.
  Oxaloglutarate => 2-Oxoadipate. Oxaloglutarate <=> 2-Oxoadipate + CO2 (R01936, EC 1.1.1.87). Catalysed by homoisocitrate dehydrogenase: CORT_0A02990.
  2-Oxoadipate => Glutaryl-CoA. 2-Oxoadipate + CoA + NAD+ <=> Glutaryl-CoA + CO2 + NADH + H+ (R01933, EC 1.2.1.-). Catalysed by dihydrolipoyl dehydrogenase: CORT_0D06080; 2-oxoglutarate dehydrogenase E2 component (dihydrolipoamide succinyltransferase): CORT_0D04450.
  2-Oxoadipate <=> L-2-Aminoadipate. L-2-Aminoadipate + 2-Oxoglutarate <=> 2-Oxoadipate + L-Glutamate (R01939, EC 2.6.1.39). Catalysed by aromatic amino acid aminotransferase I / 2-aminoadipate transaminase: CORT_0A12760.
  Pyruvate => Acetyl-CoA. Pyruvate + CoA + NAD+ <=> Acetyl-CoA + CO2 + NADH + H+ (R00209, EC 1.2.1.104). Catalysed by pyruvate dehydrogenase E1 component subunit alpha: CORT_0B00130; pyruvate dehydrogenase E1 component subunit beta: CORT_0E02980; dihydrolipoyl dehydrogenase: CORT_0D06080; pyruvate dehydrogenase E2 component (dihydrolipoyllysine-residue acetyltransferase): CORT_0H01640.
  3-Methyl-2-oxobutanoic acid => 2-Methylpropanoyl-CoA. 3-Methyl-2-oxobutanoic acid + CoA + NAD+ <=> 2-Methylpropanoyl-CoA + CO2 + NADH + H+ (R01210, EC 1.2.1.25). Catalysed by dihydrolipoyl dehydrogenase: CORT_0D06080.
  2-Oxobutanoate <=> (S)-2-Aminobutanoate. (S)-2-Aminobutanoate + 2-Oxoglutarate <=> 2-Oxobutanoate + L-Glutamate (R10991, EC 2.6.1.42). Catalysed by branched-chain amino acid aminotransferase: CORT_0A10430, CORT_0D07010.
  (S)-3-Methyl-2-oxopentanoic acid => (S)-2-Methylbutanoyl-CoA. (S)-3-Methyl-2-oxopentanoic acid + CoA + NAD+ <=> (S)-2-Methylbutanoyl-CoA + CO2 + NADH + H+ (R03171, EC 1.2.1.25). Catalysed by dihydrolipoyl dehydrogenase: CORT_0D06080.
  Oxaloacetate <=> L-Aspartate. L-Aspartate + 2-Oxoglutarate <=> Oxaloacetate + L-Glutamate (R00355, EC 2.6.1.1). Catalysed by aspartate aminotransferase, cytoplasmic: CORT_0E00470, CORT_0G02000; aspartate aminotransferase, mitochondrial: CORT_0A05860.
  alpha-Isopropylmalate => (2R,3S)-3-Isopropylmalate. (2R,3S)-3-Isopropylmalate <=> alpha-Isopropylmalate (R10170, EC 4.2.1.33). Catalysed by 3-isopropylmalate dehydratase: CORT_0A00440.
  (2R,3S)-3-Isopropylmalate => 4-Methyl-2-oxopentanoate. (2R,3S)-3-Isopropylmalate + NAD+ <=> 4-Methyl-2-oxopentanoate + CO2 + NADH + H+ (R10052, EC 1.1.1.85). Catalysed by 3-isopropylmalate dehydrogenase: CORT_0H01750.
  4-Methyl-2-oxopentanoate <=> L-Leucine. L-Leucine + 2-Oxoglutarate <=> 4-Methyl-2-oxopentanoate + L-Glutamate (R01090, EC 2.6.1.42). Catalysed by branched-chain amino acid aminotransferase: CORT_0A10430, CORT_0D07010.
  4-Methyl-2-oxopentanoate => 3-Methylbutanoyl-CoA. 4-Methyl-2-oxopentanoate + CoA + NAD+ <=> 3-Methylbutanoyl-CoA + CO2 + NADH + H+ (R01651, EC 1.2.1.25). Catalysed by dihydrolipoyl dehydrogenase: CORT_0D06080.
  L-Alanine <=> Pyruvate. L-Alanine + Glyoxylate <=> Pyruvate + Glycine (R00369, EC 2.6.1.44). Catalysed by alanine-glyoxylate transaminase / serine-glyoxylate transaminase / serine-pyruvate transaminase: CORT_0H02390.
  Links 2-Oxo-5-methylthiopentanoic acid and Homomethionine. 2-Oxo-5-methylthiopentanoic acid + L-Amino acid <=> Homomethionine + 2-Oxo acid (R08622, EC 2.6.1.-). Catalysed by branched-chain amino acid aminotransferase: CORT_0A10430, CORT_0D07010.
  Links 2-Oxo-6-methylthiohexanoic acid and Dihomomethionine. 2-Oxo-6-methylthiohexanoic acid + L-Amino acid <=> Dihomomethionine + 2-Oxo acid (R08626, EC 2.6.1.-). Catalysed by branched-chain amino acid aminotransferase: CORT_0A10430, CORT_0D07010.

Modules complete in this genome:
  Valine/isoleucine biosynthesis, pyruvate => valine / 2-oxobutanoate => isoleucine (M00019)
  Ornithine biosynthesis, glutamate => ornithine (M00028)
  Citrate cycle, first carbon oxidation, oxaloacetate => 2-oxoglutarate (M00010)
  Citrate cycle, second carbon oxidation, 2-oxoglutarate => oxaloacetate (M00011)
  Lysine biosynthesis, 2-oxoglutarate => 2-oxoadipate (M00433)
  Leucine biosynthesis, 2-oxoisovalerate => 2-oxoisocaproate (M00432)
  Pyruvate oxidation, pyruvate => acetyl-CoA (M00307)
